One subsystem of Path2Models BMID000000142053, a genome-scale metabolic model of Edwardsiella tarda (strain FL6-60): 24 reactions and 26 genes.
The model assigns no subsystems; reactions are grouped by the KEGG pathway of their KEGG reaction, so a group may be only a fragment of its pathway. Arrows are two-way because the pipeline did not curate directions.

1. D-fructose-1,6-bisphosphate D-glyceraldehyde-3-phosphate-lyase (glycerone-phosphate-forming), EC 4.1.2.13
   D-fructofuranose 1,6-bisphosphate(4-) <-> D-glyceraldehyde 3-phosphate + glycerone phosphate  (intracellular)
   Genes: ETAF_2685

2. 2-dehydro-3-deoxy-D-gluconate-6-phosphate D-glyceraldehyde-3-phosphate-lyase, EC 4.1.2.-, 4.1.2.14
   pyruvate + D-glyceraldehyde 3-phosphate <-> 2-dehydro-3-deoxy-6-phosphonato-D-gluconate(3-)  (intracellular)
   Genes: ETAF_1347

3. ATP:2-dehydro-3-deoxy-D-gluconate 6-phosphotransferase, EC 2.7.1.45
   H(+) + 2-dehydro-3-deoxy-6-phosphonato-D-gluconate(3-) + ADP <-> ATP + 2-dehydro-3-deoxy-D-gluconate  (intracellular)
   Genes: ETAF_3060

4. 6-Phospho-D-gluconate hydro-lyase(2-dehydro-3-deoxy-6-phospho-D-gluconate-forming), EC 4.2.1.12
   H2O + 2-dehydro-3-deoxy-6-phosphonato-D-gluconate(3-) <-> 6-phosphonatooxy-D-gluconate  (intracellular)
   Genes: ETAF_1346

5. 6-phospho-D-gluconate:NADP+ 2-oxidoreductase (decarboxylating), EC 1.1.1.-, 1.1.1.44
   CO(2) + D-ribulose 5-phosphate(2-) + NADPH <-> 6-phosphonatooxy-D-gluconate + NADP(+)  (intracellular)
   Genes: ETAF_1126

6. 6-Phospho-D-glucono-1,5-lactone lactonohydrolase, EC 3.1.1.31
   H2O + 6-O-phosphono-D-glucono-1,5-lactone <-> H(+) + 6-phosphonatooxy-D-gluconate  (intracellular)
   Genes: ETAF_1345

7. ATP:D-Gluconate 6-phosphotransferase, EC 2.7.1.12
   H(+) + 6-phosphonatooxy-D-gluconate + ADP <-> ATP + D-gluconate  (intracellular)
   Genes: ETAF_0107

8. D-glucose-6-phosphate:NADP+ 1-oxidoreductase, EC 1.1.1.49
   H(+) + 6-O-phosphono-D-glucono-1,5-lactone + NADPH <-> NADP(+) + beta-D-glucose 6-phosphate(2-)  (intracellular)
   Genes: ETAF_1344

9. alpha-D-Glucose 6-phosphate ketol-isomerase, EC 5.1.3.15, 5.3.1.9
   alpha-D-glucose 6-phosphate(2-) <-> beta-D-glucose 6-phosphate(2-)  (intracellular)
   Genes: ETAF_0175 or ETAF_1376

10. 2-deoxy-D-ribose-5-phosphate acetaldehyde-lyase (D-glyceraldehyde-3-phosphate-forming), EC 4.1.2.4
   D-glyceraldehyde 3-phosphate + acetaldehyde <-> 2-deoxy-D-ribofuranose 5-phosphate(2-)  (intracellular)
   Genes: ETAF_0437

11. R02750, EC 2.7.1.15
   H(+) + 2-deoxy-D-ribofuranose 5-phosphate(2-) + ADP <-> ATP + Deoxyribose  (intracellular)
   Genes: ETAF_1787 or ETAF_3173

12. 2-deoxy-D-ribose 1-phosphate 1,5-phosphomutase, EC 5.4.2.7
   2-deoxy-alpha-D-ribose 1-phosphate(2-) <-> 2-deoxy-D-ribofuranose 5-phosphate(2-)  (intracellular)
   Genes: ETAF_0439

13. Sedoheptulose-7-phosphate:D-glyceraldehyde-3-phosphate glycolaldehyde transferase, EC 2.2.1.1
   sedoheptulose 7-phosphate(2-) + D-glyceraldehyde 3-phosphate <-> D-xylulose 5-phosphate(2-) + D-ribose 5-phosphate  (intracellular)
   Genes: ETAF_1157 or ETAF_1158 or ETAF_2688

14. ATP:D-ribose-5-phosphate diphosphotransferase, EC 2.7.6.1
   H(+) + AMP + 5-phosphoribosyl diphosphate <-> ATP + D-ribose 5-phosphate  (intracellular)
   Genes: ETAF_1298

15. D-Ribose 1,5-phosphomutase, EC 5.4.2.2, 5.4.2.7
   alpha-D-ribose 1-phosphate(2-) <-> D-ribose 5-phosphate  (intracellular)
   Genes: ETAF_0439 or ETAF_2346

16. ATP:D-ribose 5-phosphotransferase, EC 2.7.1.15
   H(+) + ADP + D-ribose 5-phosphate <-> ATP + beta-D-ribose  (intracellular)
   Genes: ETAF_1787 or ETAF_3173

17. D-ribose-5-phosphate aldose-ketose-isomerase, EC 5.3.1.20, 5.3.1.6
   D-ribulose 5-phosphate(2-) <-> D-ribose 5-phosphate  (intracellular)
   Genes: ETAF_2680

18. D-Ribulose-5-phosphate 3-epimerase, EC 5.1.3.1
   D-xylulose 5-phosphate(2-) <-> D-ribulose 5-phosphate(2-)  (intracellular)
   Genes: ETAF_2947

19. D-Fructose 6-phosphate:D-glyceraldehyde-3-phosphate glycolaldehyde transferase, EC 2.2.1.1
   D-xylulose 5-phosphate(2-) + D-erythrose 4-phosphate(2-) <-> D-glyceraldehyde 3-phosphate + beta-D-fructofuranose 6-phosphate(2-)  (intracellular)
   Genes: ETAF_1157 or ETAF_1158 or ETAF_2688

20. sedoheptulose-7-phosphate:D-glyceraldehyde-3-phosphate glyceronetransferase, EC 2.2.1.2
   D-erythrose 4-phosphate(2-) + beta-D-fructofuranose 6-phosphate(2-) <-> sedoheptulose 7-phosphate(2-) + D-glyceraldehyde 3-phosphate  (intracellular)
   Genes: ETAF_0518

21. ATP:D-fructose-6-phosphate 1-phosphotransferase, EC 2.7.1.11
   H(+) + D-fructofuranose 1,6-bisphosphate(4-) + ADP <-> ATP + beta-D-fructofuranose 6-phosphate(2-)  (intracellular)
   Genes: ETAF_1647 or ETAF_3112 or ETAF_0337 or ETAF_3105

22. D-Fructose-1,6-bisphosphate 1-phosphohydrolase, EC 3.1.3.11
   H2O + D-fructofuranose 1,6-bisphosphate(4-) <-> beta-D-fructofuranose 6-phosphate(2-) + phosphate  (intracellular)
   Genes: ETAF_0337 or ETAF_3105 or ETAF_1647 or ETAF_3112

23. alpha-D-Glucose 6-phosphate ketol-isomerase, EC 5.3.1.9
   beta-D-fructofuranose 6-phosphate(2-) <-> alpha-D-glucose 6-phosphate(2-)  (intracellular)
   Genes: ETAF_0175

24. ADP:D-fructose-6-phosphate 1-phosphotransferase, EC 2.7.1.146
   H(+) + AMP + D-fructofuranose 1,6-bisphosphate(4-) <-> ADP + beta-D-fructofuranose 6-phosphate(2-)  (intracellular)
   Genes: ETAF_0337 or ETAF_1647 or ETAF_3105 or ETAF_3112

Genes: ETAF_2685, ETAF_1647, ETAF_3112, ETAF_0337, ETAF_3105, ETAF_0175, ETAF_1376, ETAF_1347, ETAF_1787, ETAF_3173, ETAF_0439, ETAF_0437, ETAF_1298, ETAF_2346, ETAF_1157, ETAF_1158, ETAF_2688, ETAF_2680, ETAF_2947, ETAF_1126, ETAF_1345, ETAF_1344, ETAF_3060, ETAF_1346, ETAF_0107, ETAF_0518

Subsystem: Pentose phosphate pathway